One subsystem of Lahtvee2016 - Automatically generated model for S. cerevisiae - osmo600_1 (BioModels MODEL1511100015), a genome-scale metabolic model of Saccharomyces cerevisiae: 92 reactions.

1. Acetate transporter
   acetate [extracellular] + H(+) [extracellular] <=> acetate [cytosol]

2. General amino acid permease AGP1
   L-glutamate [extracellular] <=> L-glutamate [cytosol]

3. General amino acid permease AGP1
   L-tyrosine [extracellular] + H(+) [extracellular] <=> L-tyrosine [cytosol]

4. General amino acid permease AGP1
   L-valine [extracellular] + H(+) [extracellular] <=> L-valine [cytosol]

5. General amino acid permease AGP1
   L-serine [extracellular] + H(+) [extracellular] <=> L-serine [cytosol]

6. General amino acid permease AGP1
   L-threonine [extracellular] + H(+) [extracellular] <=> L-threonine [cytosol]

7. General amino acid permease AGP1
   L-alanine [extracellular] + H(+) [extracellular] <=> L-alanine [cytosol]

8. General amino acid permease AGP1
   L-asparagine [extracellular] + H(+) [extracellular] <=> L-asparagine [cytosol]

9. General amino acid permease AGP1
   L-glutamine [extracellular] + H(+) [extracellular] <=> L-glutamine [cytosol]

10. General amino acid permease AGP1
   L-histidine [extracellular] + H(+) [extracellular] <=> L-histidine [cytosol]

11. General amino acid permease AGP1
   L-isoleucine [extracellular] + H(+) [extracellular] <=> L-isoleucine [cytosol]

12. General amino acid permease AGP1
   L-leucine [extracellular] + H(+) [extracellular] <=> L-leucine [cytosol]

13. General amino acid permease AGP1
   L-methionine [extracellular] + H(+) [extracellular] <=> L-methionine [cytosol]

14. General amino acid permease AGP1
   L-phenylalanine [extracellular] + H(+) [extracellular] <=> L-phenylalanine [cytosol]

15. General amino acid permease AGP3
   L-aspartate [extracellular] + H(+) [extracellular] <=> L-aspartate [cytosol]

16. Basic amino-acid permease
   L-arginine [extracellular] + H(+) [extracellular] <=> L-arginine [cytosol]

17. Leu/Val/Ile amino-acid permease
   L-cysteine [extracellular] + H(+) [extracellular] <=> L-cysteine [cytosol]

18. Leu/Val/Ile amino-acid permease
   L-tryptophan [extracellular] + H(+) [extracellular] <=> L-tryptophan [cytosol]

19. Arginine permease
   L-ornithine [extracellular] + H(+) [extracellular] <=> L-ornithine [cytosol]

20. Dicarboxylic amino acid permease
   glycine [extracellular] + H(+) [extracellular] <=> glycine [cytosol]

21. Purine-cytosine permease FCY2
   cytosine [extracellular] + H(+) [extracellular] => cytosine [cytosol]

22. Purine-cytosine permease FCY2
   adenine [extracellular] + H(+) [extracellular] => adenine [cytosol]

23. Purine-cytosine permease FCY2
   guanine [extracellular] + H(+) [extracellular] <=> guanine [cytosol]

24. Pantothenate transporter FEN2
   (R)-pantothenate [extracellular] + H(+) [extracellular] <=> (R)-pantothenate [cytosol]

25. Glycerol uptake/efflux facilitator protein
   glycerol [extracellular] <=> glycerol [cytosol]

26. Uridine permease
   uridine [extracellular] + H(+) [extracellular] => uridine [cytosol]

27. Uracil permease
   uracil [extracellular] + H(+) [extracellular] => uracil [cytosol]

28. Galactose transporter
   alpha-D-glucose [extracellular] => alpha-D-glucose [cytosol]

29. Galactose transporter
   D-galactose [extracellular] => D-galactose [cytosol]

30. General amino-acid permease GAP1
   L-proline [extracellular] + H(+) [extracellular] <=> L-proline [cytosol]

31. General amino-acid permease GAP1
   L-lysine [extracellular] + H(+) [extracellular] <=> L-lysine [cytosol]

32. Choline transport protein
   choline [extracellular] + H(+) [extracellular] => choline [cytosol]

33. Low-affinity glucose transporter HXT1
   D-fructose [extracellular] => D-fructose [cytosol]

34. Low-affinity glucose transporter HXT1
   alpha-D-mannose [extracellular] => alpha-D-mannose [cytosol]

35. Myo-inositol transporter 1
   myo-inositol [extracellular] + H(+) [extracellular] => myo-inositol [cytosol]

36. Carboxylic acid transporter protein homolog
   (R)-lactate [extracellular] + H(+) [extracellular] <=> (R)-lactate [cytosol]

37. Carboxylic acid transporter protein homolog
   pyruvate [extracellular] + H(+) [extracellular] <=> pyruvate [cytosol]

38. General alpha-glucoside permease
   maltose [extracellular] + H(+) [extracellular] => maltose [cytosol]

39. Maltose permease MAL31
   malate [extracellular] + H(+) [extracellular] <=> malate [cytosol]

40. a-ketoglutarate/malate translocator, extracellular
   malate [extracellular] + 2-oxoglutarate [cytosol] <=> malate [cytosol] + 2-oxoglutarate [extracellular]

41. Transport of a-ketoglutarate, extracellular
   2-oxoglutarate [extracellular] + H(+) [extracellular] <=> 2-oxoglutarate [cytosol]

42. Ammonium transporter MEP1
   NH3 [extracellular] <=> NH3 [cytosol]

43. Inorganic phosphate transporter
   phosphate [extracellular] + H(+) [extracellular] <=> phosphate [cytosol]

44. Plasma membrane ATPase 1, EC 3.6.3.6
   ATP [cytosol] + H2O [cytosol] => ADP [cytosol] + phosphate [cytosol] + H(+) [extracellular]

45. Proline-specific permease
   gamma-aminobutyrate [extracellular] + H(+) [extracellular] => gamma-aminobutyrate [cytosol]

46. S-adenosylmethionine permease SAM3
   S-adenosyl-L-methionine [extracellular] + H(+) [extracellular] => S-adenosyl-L-methionine [cytosol]

47. Sulfate permease 1
   sulfate [extracellular] => sulfate [cytosol]

48. Transport of melibiose, extracellular
   melibiose [extracellular] + H(+) [extracellular] => melibiose [cytosol]

49. Transport of ribose, extracellular
   D-ribose [extracellular] + H(+) [extracellular] => D-ribose [cytosol]

50. Transport of trehalose, extracellular
   alpha,alpha-trehalose [extracellular] + H(+) [extracellular] => alpha,alpha-trehalose [cytosol]

51. Transport of D-xylose, extracellular
   D-xylose [extracellular] <=> D-xylose [cytosol]

52. Transport of putrescine, extracellular
   putrescine [extracellular] + H(+) [extracellular] => putrescine [cytosol]

53. Transport of spermidine, extracellular
   spermidine [extracellular] + H(+) [extracellular] => spermidine [cytosol]

54. Transport of adenosine, extracellular
   adenosine [extracellular] + H(+) [extracellular] => adenosine [cytosol]

55. Transport of guanosine, extracellular
   guanosine [extracellular] + H(+) [extracellular] => guanosine [cytosol]

56. Transport of cytidine, extracellular
   cytidine [extracellular] + H(+) [extracellular] => cytidine [cytosol]

57. Transport of inosine, extracellular
   inosine [extracellular] + H(+) [extracellular] => inosine [cytosol]

58. Transport of xanthosine, extracellular
   xanthosine [extracellular] + H(+) [extracellular] => xanthosine [cytosol]

59. Transport of thymidine, extracellular
   thymidine [extracellular] + H(+) [extracellular] => thymidine [cytosol]

60. Transport of deoxyinosine, extracellular
   deoxyinosine [extracellular] + H(+) [extracellular] => deoxyinosine [cytosol]

61. Transport of deoxyguanosine, extracellular
   deoxyguanosine [extracellular] + H(+) [extracellular] => deoxyguanosine [cytosol]

62. Transport of deoxyadenosine, extracellular
   deoxyadenosine [extracellular] + H(+) [extracellular] => deoxyadenosine [cytosol]

63. Transport of deoxycytidine, extracellular
   deoxycytidine [extracellular] + H(+) [extracellular] => deoxycytidine [cytosol]

64. Transport of deoxyuridine, extracellular
   deoxyuridine [extracellular] + H(+) [extracellular] => deoxyuridine [cytosol]

65. Transport of hypoxanthine, extracellular
   hypoxanthine [extracellular] + H(+) [extracellular] <=> hypoxanthine [cytosol]

66. Transport of xanthine, extracellular
   xanthine [extracellular] <=> xanthine [cytosol]

67. Transport of formate, extracellular
   formate [extracellular] <=> formate [cytosol]

68. Transport of ethanol, extracellular
   ethanol [extracellular] <=> ethanol [cytosol]

69. Transport of succinate, extracellular
   succinate [extracellular] + H(+) [extracellular] <=> succinate [cytosol]

70. Transport of citrate, extracellular
   citrate [extracellular] + H(+) [extracellular] <=> citrate [cytosol]

71. Transport of dicarboxylates, extracellular
   fumarate [extracellular] + H(+) [extracellular] <=> fumarate [cytosol]

72. Transport of fatty acids, extracellular
   myristic acid [extracellular] => myristic acid [cytosol]

73. Transport of fatty acids, extracellular
   tetradecanoyl-9-ene acid [extracellular] => tetradecanoyl-9-ene acid [cytosol]

74. Transport of fatty acids, extracellular
   palmitic acid [extracellular] => palmitic acid [cytosol]

75. Transport of fatty acids, extracellular
   hexadecanoyl-9-ene acid [extracellular] => hexadecanoyl-9-ene acid [cytosol]

76. Transport of fatty acids, extracellular
   stearic acid [extracellular] => stearic acid [cytosol]

77. Transport of fatty acids, extracellular
   octadecanoyl-9-ene acid [extracellular] => oleic acid [cytosol]

78. ATP drain flux for constant maintanence requirements
   ATP + H2O => ADP + phosphate  (cytosol)

79. Transport of acetaldehyde, extracellular
   acetaldehyde [extracellular] <=> acetaldehyde [cytosol]

80. Transport of adenosine 3',5'-bisphosphate, extracellular
   adenosine 3',5'-bisphosphate [extracellular] <=> adenosine 3',5'-bisphosphate [cytosol]

81. Transport of dTTP, extracellular
   dTTP [extracellular] <=> dTTP [cytosol]

82. Transport of thymine, extracellular
   thymine [extracellular] <=> thymine [cytosol] + H(+) [extracellular]

83. Transport of D-glucosamine 6-phosphate, extracellular
   D-glucosamine 6-phosphate [extracellular] <=> D-glucosamine 6-phosphate [cytosol]

84. Transport of 8-amino-7-oxononanoate, extracellular
   8-amino-7-oxononanoate [extracellular] + H(+) [extracellular] <=> 8-amino-7-oxononanoate [cytosol]

85. Transport of 7,8-diaminononanoate, extracellular
   7,8-diaminononanoate [extracellular] + H(+) [extracellular] <=> 7,8-diaminononanoate [cytosol]

86. Transport of oxygen, extracellular
   O2 [extracellular] <=> O2 [cytosol]

87. Transport of carbon dioxide, extracellular
   CO2 [extracellular] <=> CO2 [cytosol]

88. Fatty acid permease
   lauric acid [extracellular] => lauric acid [cytosol]

89. H(+)/biotin symporter
   biotin [extracellular] + H(+) [extracellular] <=> biotin [cytosol]

90. Transport of H2O, extracellular
   H2O [extracellular] <=> H2O [cytosol]

91. Thiamine transporter
   thiamin [extracellular] + H(+) [extracellular] => thiamin [cytosol]

92. Transport of riboflavin, extracellular
   riboflavin [extracellular] + H(+) [extracellular] => riboflavin [cytosol]

Subsystem: Transport, extracellular